Pathway: Carbon metabolism - Methanococcoides orientis
KEGG pathway melo01200
Organism: Methanococcoides orientis (Prokaryotes > Archaea > Methanobacteriota > Methanococcoides)
The steps and any description are KEGG's general ones. This genome's genes are matched to them by orthology.
Class: Pathway map

Carbon metabolism is the most basic aspect of life. This map presents an overall view of central carbon metabolism, where the number of carbons is shown for each compound denoted by a circle, excluding a cofactor (CoA, CoM, THF, or THMPT) that is replaced by an asterisk. The map contains carbon utilization pathways of glycolysis (map00010), pentose phosphate pathway (map00030), and citrate cycle (map00020), and six known carbon fixation pathways (map00710 and map00720) as well as some pathways of methane metabolism (map00680). The six carbon fixation pathways are: (1) reductive pentose phosphate cycle (Calvin cycle) in plants and cyanobacteria that perform oxygenic photosynthesis, (2) reductive citrate cycle in photosynthetic green sulfur bacteria and some chemolithoautotrophs, (3) 3-hydroxypropionate bi-cycle in photosynthetic green nonsulfur bacteria, two variants of 4-hydroxybutyrate pathways in Crenarchaeota called (4) hydroxypropionate-hydroxybutyrate cycle and (5) dicarboxylate-hydroxybutyrate cycle, and (6) reductive acetyl-CoA pathway in methanogenic bacteria.

Methanogenesis, CO2 => methane (module M00567, complete in this genome)
Step 1: CO2 <=> Formylmethanofuran. Formylmethanofuran + 2 Oxidized ferredoxin + H2O <=> Methanofuran + 2 Reduced ferredoxin + CO2 + 2 H+ (R03015, EC 1.2.7.12). Catalysed by formylmethanofuran dehydrogenase subunit A: J7W08_02460; formylmethanofuran dehydrogenase subunit B: J7W08_02475, J7W08_05240; formylmethanofuran dehydrogenase subunit C: J7W08_02465; formylmethanofuran dehydrogenase subunit D: J7W08_02470, J7W08_05245; 4Fe-4S ferredoxin: J7W08_02455, J7W08_05465; 4Fe-4S ferredoxin: J7W08_05235; formylmethanofuran dehydrogenase subunit E: J7W08_02450, J7W08_07010.
Step 2: Formylmethanofuran => 5-Formyl-5,6,7,8-tetrahydromethanopterin. Formylmethanofuran + 5,6,7,8-Tetrahydromethanopterin <=> Methanofuran + 5-Formyl-5,6,7,8-tetrahydromethanopterin (R03390, EC 2.3.1.101). Catalysed by formylmethanofuran--tetrahydromethanopterin N-formyltransferase: fhcD (J7W08_10015).
Step 3: 5-Formyl-5,6,7,8-tetrahydromethanopterin <=> 5,10-Methenyltetrahydromethanopterin. 5,10-Methenyltetrahydromethanopterin + H2O <=> 5-Formyl-5,6,7,8-tetrahydromethanopterin + H+ (R03464, EC 3.5.4.27). Catalysed by methenyltetrahydromethanopterin cyclohydrolase: mch (J7W08_02205).
Step 4: 5,10-Methenyltetrahydromethanopterin => 5,10-Methylenetetrahydromethanopterin. 5,10-Methylenetetrahydromethanopterin + Coenzyme F420 + H+ <=> 5,10-Methenyltetrahydromethanopterin + Reduced coenzyme F420 (R04456, EC 1.5.98.1). Catalysed by methylenetetrahydromethanopterin dehydrogenase: J7W08_05895.
Step 5: 5,10-Methylenetetrahydromethanopterin => 5-Methyl-5,6,7,8-tetrahydromethanopterin. 5,10-Methylenetetrahydromethanopterin + Reduced coenzyme F420 <=> 5-Methyl-5,6,7,8-tetrahydromethanopterin + Coenzyme F420 (R04464, EC 1.5.98.2). Catalysed by 5,10-methylenetetrahydromethanopterin reductase: mer (J7W08_00610).
Step 6: 5-Methyl-5,6,7,8-tetrahydromethanopterin + Coenzyme M => 2-(Methylthio)ethanesulfonate. 5-Methyl-5,6,7,8-tetrahydromethanopterin + Coenzyme M + 2 Sodium cation(side 1) <=> 5,6,7,8-Tetrahydromethanopterin + 2-(Methylthio)ethanesulfonate + 2 Sodium cation(side 2) (R04347, EC 7.2.1.4). Catalysed by tetrahydromethanopterin S-methyltransferase subunit A: J7W08_08820, J7W08_12175; tetrahydromethanopterin S-methyltransferase subunit B: J7W08_08815; tetrahydromethanopterin S-methyltransferase subunit C: J7W08_08810; tetrahydromethanopterin S-methyltransferase subunit D: mtrD (J7W08_08805); tetrahydromethanopterin S-methyltransferase subunit E: mtrE (J7W08_08800); tetrahydromethanopterin S-methyltransferase subunit F: J7W08_08825; tetrahydromethanopterin S-methyltransferase subunit G: mtrG (J7W08_08830); tetrahydromethanopterin S-methyltransferase subunit H: mtrH (J7W08_08835), mtrH (J7W08_12180).
Step 7: 2-(Methylthio)ethanesulfonate + Coenzyme B => Methane + Coenzyme M 7-mercaptoheptanoylthreonine-phosphate heterodisulfide. Coenzyme B + 2-(Methylthio)ethanesulfonate <=> Coenzyme M 7-mercaptoheptanoylthreonine-phosphate heterodisulfide + Methane (R04541, EC 2.8.4.1). Catalysed by methyl-coenzyme M reductase alpha subunit: mcrA (J7W08_00830); methyl-coenzyme M reductase beta subunit: mcrB (J7W08_00850); methyl-coenzyme M reductase gamma subunit: mcrG (J7W08_00835).
Step 8: Coenzyme M 7-mercaptoheptanoylthreonine-phosphate heterodisulfide => Coenzyme B + Coenzyme M. Coenzyme B + Coenzyme M + 2 Oxidized ferredoxin <=> Coenzyme M 7-mercaptoheptanoylthreonine-phosphate heterodisulfide + 2 Reduced ferredoxin + 2 H+ (R11931, EC 1.8.7.3). Catalysed by heterodisulfide reductase subunit A2: J7W08_05460; heterodisulfide reductase subunit B2: hdrB (J7W08_08845); heterodisulfide reductase subunit C2: hdrC (J7W08_08850). Alternatively: Coenzyme M 7-mercaptoheptanoylthreonine-phosphate heterodisulfide + Dihydromethanophenazine <=> Coenzyme B + Coenzyme M + Methanophenazine (R04540, EC 1.8.98.1). Catalysed by heterodisulfide reductase subunit D: J7W08_00930, J7W08_03275; heterodisulfide reductase subunit E: J7W08_00925. Alternatively: Coenzyme B + Coenzyme M + 2 Coenzyme F420 + 2 Reduced ferredoxin + 2 H+ <=> Coenzyme M 7-mercaptoheptanoylthreonine-phosphate heterodisulfide + 2 Reduced coenzyme F420 + 2 Oxidized ferredoxin (R11928, EC 1.8.98.4). Catalysed by heterodisulfide reductase subunit A2: J7W08_05460; heterodisulfide reductase subunit B2: hdrB; heterodisulfide reductase subunit C2: hdrC. Alternatively: Coenzyme B + Coenzyme M + 2 Reduced ferredoxin + 2 H+ <=> Coenzyme M 7-mercaptoheptanoylthreonine-phosphate heterodisulfide + 2 Oxidized ferredoxin + 2 Hydrogen (R11943, EC 1.8.98.5). Catalysed by heterodisulfide reductase subunit A2: J7W08_05460; heterodisulfide reductase subunit B2: hdrB; heterodisulfide reductase subunit C2: hdrC. Alternatively: Coenzyme B + Coenzyme M + 2 Reduced ferredoxin + 2 CO2 + 2 H+ <=> Coenzyme M 7-mercaptoheptanoylthreonine-phosphate heterodisulfide + 2 Oxidized ferredoxin + 2 Formate (R11944, EC 1.8.98.6). Catalysed by heterodisulfide reductase subunit A2: J7W08_05460; heterodisulfide reductase subunit B2: hdrB; heterodisulfide reductase subunit C2: hdrC.

Glycolysis (Embden-Meyerhof pathway), glucose => pyruvate (module M00001, complete in this genome)
Step 1: alpha-D-Glucose => alpha-D-Glucose 6-phosphate. alpha-D-Glucose + ADP <=> alpha-D-Glucose 6-phosphate + AMP (R09085, EC 2.7.1.147). Catalysed by ADP-dependent phosphofructokinase/glucokinase: J7W08_08075, pfkC (J7W08_08080).
Step 2: alpha-D-Glucose 6-phosphate <=> D-Fructose 6-phosphate (R13199, EC 5.3.1.9). Catalysed by glucose-6-phosphate isomerase, archaeal: J7W08_08955.
Step 3: D-Fructose 6-phosphate => D-Fructose 1,6-bisphosphate. ADP + D-Fructose 6-phosphate <=> AMP + D-Fructose 1,6-bisphosphate (R05805, EC 2.7.1.146). Catalysed by ADP-dependent phosphofructokinase/glucokinase: J7W08_08075, pfkC.
Step 4: D-Fructose 1,6-bisphosphate <=> Glycerone phosphate + D-Glyceraldehyde 3-phosphate (R01068, EC 4.1.2.13). Catalysed by fructose-bisphosphate aldolase, class II: J7W08_11055; fructose-bisphosphate aldolase / 2-amino-3,7-dideoxy-D-threo-hept-6-ulosonate synthase: J7W08_05825, J7W08_11215.
Step 5: Glycerone phosphate <=> D-Glyceraldehyde 3-phosphate. D-Glyceraldehyde 3-phosphate <=> Glycerone phosphate (R01015, EC 5.3.1.1). Catalysed by triosephosphate isomerase (TIM): tpiA (J7W08_11185).
Step 6: D-Glyceraldehyde 3-phosphate <=> 3-Phospho-D-glyceroyl phosphate. D-Glyceraldehyde 3-phosphate + Orthophosphate + NAD+ <=> 3-Phospho-D-glyceroyl phosphate + NADH + H+ (R01061, EC 1.2.1.59). Catalysed by glyceraldehyde-3-phosphate dehydrogenase (NAD(P)+) (phosphorylating): J7W08_02765. Alternatively: D-Glyceraldehyde 3-phosphate + Orthophosphate + NADP+ <=> 3-Phospho-D-glyceroyl phosphate + NADPH + H+ (R01063, EC 1.2.1.59). Catalysed by glyceraldehyde-3-phosphate dehydrogenase (NAD(P)+) (phosphorylating): J7W08_02765.
Step 7: 3-Phospho-D-glyceroyl phosphate <=> 3-Phospho-D-glycerate. ATP + 3-Phospho-D-glycerate <=> ADP + 3-Phospho-D-glyceroyl phosphate (R01512, EC 2.7.2.3). Catalysed by phosphoglycerate kinase: J7W08_08125.
Step 8: 3-Phospho-D-glycerate <=> 2-Phospho-D-glycerate. 2-Phospho-D-glycerate <=> 3-Phospho-D-glycerate (R01518, EC 5.4.2.12). Catalysed by 2,3-bisphosphoglycerate-independent phosphoglycerate mutase: gpmI (J7W08_10790); 2,3-bisphosphoglycerate-independent phosphoglycerate mutase: J7W08_11125.
Step 9: 2-Phospho-D-glycerate <=> Phosphoenolpyruvate. 2-Phospho-D-glycerate <=> Phosphoenolpyruvate + H2O (R00658, EC 4.2.1.11). Catalysed by enolase 1/2/3: eno (J7W08_09830).
Step 10: Phosphoenolpyruvate => Pyruvate. ATP + Pyruvate <=> ADP + Phosphoenolpyruvate (R00200, EC 2.7.1.40). Catalysed by pyruvate kinase: pyk (J7W08_03280).

Methanogenesis, acetate => methane (module M00357, complete in this genome)
Step 1: Acetate <=> Acetyl phosphate. Reaction R00315. No gene is listed for this step.
Step 2: Acetyl phosphate <=> Acetyl-CoA. Reaction R00230. No gene is listed for this step.
Alternative to steps 1-2: Acetate => Acetyl-CoA. ATP + Acetate + CoA <=> AMP + Diphosphate + Acetyl-CoA (R00235, EC 6.2.1.1). Catalysed by acetyl-CoA synthetase: J7W08_03860, acs (J7W08_04055), J7W08_04725, acs (J7W08_06230).
Step 3: Acetyl-CoA => 5-Methyl-5,6,7,8-tetrahydromethanopterin. Acetyl-CoA + 5,6,7,8-Tetrahydromethanopterin <=> CoA + 5-Methyl-5,6,7,8-tetrahydromethanopterin + CO (R09096). Catalysed by acetyl-CoA decarbonylase/synthase, CODH/ACS complex subunit beta: cdhC (J7W08_03310); acetyl-CoA decarbonylase/synthase, CODH/ACS complex subunit delta: cdhD (J7W08_03320); acetyl-CoA decarbonylase/synthase, CODH/ACS complex subunit gamma: J7W08_03325.
Step 4: 5-Methyl-5,6,7,8-tetrahydromethanopterin + Coenzyme M => 2-(Methylthio)ethanesulfonate. Reaction R04347 (J7W08_08820, J7W08_12175, J7W08_08815, J7W08_08810, mtrD, mtrE, J7W08_08825, mtrG, mtrH), as in step 6 of module M00567.
Step 5: 2-(Methylthio)ethanesulfonate + Coenzyme B => Methane + Coenzyme M 7-mercaptoheptanoylthreonine-phosphate heterodisulfide. Reaction R04541 (mcrA, mcrB, mcrG), as in step 7 of module M00567.
Step 6: Coenzyme M 7-mercaptoheptanoylthreonine-phosphate heterodisulfide => Coenzyme B + Coenzyme M. Reaction R11931 (J7W08_05460, hdrB, hdrC), as in step 8 of module M00567. Alternatively: Reaction R04540 (J7W08_00930, J7W08_03275, J7W08_00925), as in step 8 of module M00567. Alternatively: Reaction R11928 (J7W08_05460, hdrB, hdrC), as in step 8 of module M00567. Alternatively: Reaction R11943 (J7W08_05460, hdrB, hdrC), as in step 8 of module M00567. Alternatively: Reaction R11944 (J7W08_05460, hdrB, hdrC), as in step 8 of module M00567.

Methanogenesis, methylamine/dimethylamine/trimethylamine => methane (module M00563, complete in this genome)
Step 1: Methylamine => 2-(Methylthio)ethanesulfonate. Methylamine + Coenzyme M <=> Ammonia + 2-(Methylthio)ethanesulfonate (R09998, EC 2.1.1.247, 2.1.1.248). Catalysed by [methyl-Co(III) methylamine-specific corrinoid protein]:coenzyme M methyltransferase: J7W08_11500; methylamine---corrinoid protein Co-methyltransferase: J7W08_01185, J7W08_01690; monomethylamine corrinoid protein: J7W08_02785, J7W08_02840.
Step 2: New starting compound: Dimethylamine => 2-(Methylthio)ethanesulfonate. Dimethylamine + Coenzyme M <=> 2-(Methylthio)ethanesulfonate + Methylamine (R09999, EC 2.1.1.247). Catalysed by [methyl-Co(III) methylamine-specific corrinoid protein]:coenzyme M methyltransferase: J7W08_11500; dimethylamine corrinoid protein: J7W08_00215, J7W08_01695, J7W08_08220.
Step 3: New starting compound: Trimethylamine => 2-(Methylthio)ethanesulfonate. Trimethylamine + Coenzyme M <=> 2-(Methylthio)ethanesulfonate + Dimethylamine (R09124, EC 2.1.1.247). Catalysed by [methyl-Co(III) methylamine-specific corrinoid protein]:coenzyme M methyltransferase: J7W08_11500; trimethylamine corrinoid protein: J7W08_05290, J7W08_08240.
Step 4: 2-(Methylthio)ethanesulfonate + Coenzyme B => Methane + Coenzyme M 7-mercaptoheptanoylthreonine-phosphate heterodisulfide. Reaction R04541 (mcrA, mcrB, mcrG), as in step 7 of module M00567.
Step 5: Coenzyme M 7-mercaptoheptanoylthreonine-phosphate heterodisulfide => Coenzyme B. Reaction R11931 (J7W08_05460, hdrB, hdrC), as in step 8 of module M00567. Alternatively: Reaction R04540 (J7W08_00930, J7W08_03275, J7W08_00925), as in step 8 of module M00567. Alternatively: Reaction R11928 (J7W08_05460, hdrB, hdrC), as in step 8 of module M00567. Alternatively: Reaction R11943 (J7W08_05460, hdrB, hdrC), as in step 8 of module M00567. Alternatively: Reaction R11944 (J7W08_05460, hdrB, hdrC), as in step 8 of module M00567.

Citrate cycle, first carbon oxidation, oxaloacetate => 2-oxoglutarate (module M00010, complete in this genome)
Step 1: Oxaloacetate + Acetyl-CoA <=> Citrate. Citrate + CoA <=> Acetyl-CoA + H2O + Oxaloacetate (R00351, EC 2.3.3.3). Catalysed by citrate (Re)-synthase: J7W08_06955.
Step 2: Citrate => Isocitrate. Citrate <=> cis-Aconitate + H2O (R01325, EC 4.2.1.3). Catalysed by aconitate hydratase 2 / 2-methylisocitrate dehydratase: J7W08_05065. Then: Isocitrate <=> cis-Aconitate + H2O (R01900, EC 4.2.1.3). Catalysed by aconitate hydratase 2 / 2-methylisocitrate dehydratase: J7W08_05065. Alternatively: Citrate <=> Isocitrate (R01324, EC 4.2.1.3). Catalysed by aconitate hydratase 2 / 2-methylisocitrate dehydratase: J7W08_05065.
Step 3: Isocitrate => 2-Oxoglutarate. Isocitrate + NADP+ <=> Oxalosuccinate + NADPH + H+ (R01899, EC 1.1.1.42). Catalysed by isocitrate dehydrogenase: J7W08_06965. Then: Oxalosuccinate <=> 2-Oxoglutarate + CO2 (R00268, EC 1.1.1.42). Catalysed by isocitrate dehydrogenase: J7W08_06965. Alternatively: Isocitrate + NADP+ <=> 2-Oxoglutarate + CO2 + NADPH + H+ (R00267, EC 1.1.1.42). Catalysed by isocitrate dehydrogenase: J7W08_06965.

Acetyl-CoA pathway, CO2 => acetyl-CoA (module M00422, complete in this genome)
Step 1: CO2 <=> CO. CO + H2O + 2 Oxidized ferredoxin <=> CO2 + 2 Reduced ferredoxin + 2 H+ (R07157, EC 1.2.7.4). Catalysed by anaerobic carbon-monoxide dehydrogenase, CODH/ACS complex subunit alpha: cdhA (J7W08_03300); anaerobic carbon-monoxide dehydrogenase, CODH/ACS complex subunit epsilon: cdhB (J7W08_03305).
Step 2: CO => Acetyl-CoA. Reaction R09096 (cdhC, cdhD, J7W08_03325), as in step 3 of module M00357. Alternatively: Acetyl-CoA + Tetrahydrosarcinapterin <=> CoA + 5-Methyl-H4SPT + CO (R10219). Catalysed by acetyl-CoA decarbonylase/synthase, CODH/ACS complex subunit beta: cdhC; acetyl-CoA decarbonylase/synthase, CODH/ACS complex subunit delta: cdhD; acetyl-CoA decarbonylase/synthase, CODH/ACS complex subunit gamma: J7W08_03325.

Pentose phosphate pathway, archaea, fructose-6P => ribose-5P (module M00580, complete in this genome)
Step 1: D-Fructose 6-phosphate <=> D-arabino-Hex-3-ulose 6-phosphate. D-arabino-Hex-3-ulose 6-phosphate <=> D-Fructose 6-phosphate (R05339, EC 5.3.1.27). Catalysed by 6-phospho-3-hexuloisomerase: hxlB (J7W08_10660); 3-hexulose-6-phosphate synthase / 6-phospho-3-hexuloisomerase: J7W08_01295.
Step 2: D-arabino-Hex-3-ulose 6-phosphate <=> D-Ribulose 5-phosphate. D-Ribulose 5-phosphate + Formaldehyde <=> D-arabino-Hex-3-ulose 6-phosphate (R05338, EC 4.1.2.43). Catalysed by bifunctional enzyme Fae/Hps: J7W08_11180; 3-hexulose-6-phosphate synthase / 6-phospho-3-hexuloisomerase: J7W08_01295.
Step 3: D-Ribulose 5-phosphate <=> D-Ribose 5-phosphate. D-Ribose 5-phosphate <=> D-Ribulose 5-phosphate (R01056, EC 5.3.1.6). Catalysed by ribose 5-phosphate isomerase A: rpiA (J7W08_03765).

Reductive citrate cycle (Arnon-Buchanan cycle) (module M00173, partly present)
Step 1: Acetyl-CoA <=> Pyruvate. 2 Reduced ferredoxin + Acetyl-CoA + CO2 + 2 H+ <=> 2 Oxidized ferredoxin + Pyruvate + CoA (R01196, EC 1.2.7.1, 1.2.7.11). Catalysed by pyruvate ferredoxin oxidoreductase alpha subunit: J7W08_04740, porA (J7W08_11860); pyruvate ferredoxin oxidoreductase beta subunit: J7W08_04735, J7W08_11865; pyruvate ferredoxin oxidoreductase delta subunit: J7W08_11855; pyruvate ferredoxin oxidoreductase gamma subunit: J7W08_04745, J7W08_11850; 2-oxoglutarate/2-oxoacid ferredoxin oxidoreductase subunit alpha: J7W08_05050; 2-oxoglutarate/2-oxoacid ferredoxin oxidoreductase subunit beta: J7W08_05045.
Step 2: Pyruvate => Phosphoenolpyruvate. ATP + Pyruvate + H2O <=> AMP + Phosphoenolpyruvate + Orthophosphate (R00199, EC 2.7.9.2). Catalysed by pyruvate, water dikinase: ppsA (J7W08_03030), J7W08_04400. Alternatively: ATP + Pyruvate + Orthophosphate <=> AMP + Phosphoenolpyruvate + Diphosphate (R00206, EC 2.7.9.1). Catalysed by pyruvate, orthophosphate dikinase: ppdK (J7W08_06105).
Step 3: Phosphoenolpyruvate => Oxaloacetate. Reaction R00345. No gene is listed for this step.
Alternative to steps 2-3: Pyruvate => Oxaloacetate. ATP + Pyruvate + HCO3- <=> ADP + Orthophosphate + Oxaloacetate (R00344, EC 6.4.1.1). Catalysed by pyruvate carboxylase subunit B: oadA (J7W08_00870).
Step 4: Oxaloacetate <=> (S)-Malate. (S)-Malate + NAD+ <=> Oxaloacetate + NADH + H+ (R00342, EC 1.1.1.37). Catalysed by malate dehydrogenase: mdh (J7W08_05610).
Step 5: (S)-Malate <=> Fumarate. (S)-Malate <=> Fumarate + H2O (R01082, EC 4.2.1.2). Catalysed by fumarate hydratase subunit alpha: J7W08_02635; fumarate hydratase subunit beta: J7W08_02630.
Step 6: Fumarate <=> Succinate. Quinone + Succinate <=> Hydroquinone + Fumarate (R02164, EC 1.3.5.1). Catalysed by succinate dehydrogenase flavoprotein subunit: J7W08_01755; succinate dehydrogenase iron-sulfur subunit: J7W08_01750.
Step 7: Succinate <=> Succinyl-CoA. Reaction R00405. No gene is listed for this step.
Step 8: Succinyl-CoA <=> 2-Oxoglutarate. 2 Reduced ferredoxin + Succinyl-CoA + CO2 + 2 H+ <=> 2 Oxidized ferredoxin + 2-Oxoglutarate + CoA (R01197, EC 1.2.7.11, 1.2.7.3). Catalysed by 2-oxoglutarate/2-oxoacid ferredoxin oxidoreductase subunit alpha: J7W08_05050; 2-oxoglutarate/2-oxoacid ferredoxin oxidoreductase subunit beta: J7W08_05045.
Step 9: 2-Oxoglutarate <=> Isocitrate. Reaction R00267 (J7W08_06965), as in step 3 of module M00010.
Step 10: Isocitrate => cis-Aconitate. Reaction R01900 (J7W08_05065), as in step 2 of module M00010.
Step 11: cis-Aconitate => Citrate. Reaction R01325 (J7W08_05065), as in step 2 of module M00010.
Step 12: Citrate => (3S)-Citryl-CoA. Reaction R01322. No gene is listed for this step.
Step 13: (3S)-Citryl-CoA => Oxaloacetate + Acetyl-CoA. Reaction R00354. No gene is listed for this step.

Reductive pentose phosphate cycle (Calvin cycle) (module M00165, partly present)
Step 1: CO2 + D-Ribulose 1,5-bisphosphate => 3-Phospho-D-glycerate. D-Ribulose 1,5-bisphosphate + CO2 + H2O <=> 2 3-Phospho-D-glycerate (R00024, EC 4.1.1.39). Catalysed by ribulose-bisphosphate carboxylase large chain: J7W08_04495.
Step 2: 3-Phospho-D-glycerate <=> 3-Phospho-D-glyceroyl phosphate. Reaction R01512 (J7W08_08125), as in step 7 of module M00001.
Step 3: 3-Phospho-D-glyceroyl phosphate <=> D-Glyceraldehyde 3-phosphate. Reaction R01061 (J7W08_02765), as in step 6 of module M00001. Alternatively: Reaction R01063 (J7W08_02765), as in step 6 of module M00001.
Step 4: D-Glyceraldehyde 3-phosphate <=> Glycerone phosphate. Reaction R01015 (tpiA), as in step 5 of module M00001.
Step 5: D-Glyceraldehyde 3-phosphate + Glycerone phosphate <=> D-Fructose 1,6-bisphosphate. Reaction R01068 (J7W08_11055, J7W08_05825, J7W08_11215), as in step 4 of module M00001.
Step 6: D-Fructose 1,6-bisphosphate => D-Fructose 6-phosphate. D-Fructose 1,6-bisphosphate + H2O <=> D-Fructose 6-phosphate + Orthophosphate (R00762, EC 3.1.3.11). Catalysed by fructose-1,6-bisphosphatase II: glpX (J7W08_08155).
Step 7: D-Fructose 6-phosphate + D-Glyceraldehyde 3-phosphate <=> D-Erythrose 4-phosphate + D-Xylulose 5-phosphate. Reaction R01067. No gene is listed for this step.
Step 8: D-Erythrose 4-phosphate + Glycerone phosphate => Sedoheptulose 1,7-bisphosphate. Sedoheptulose 1,7-bisphosphate <=> Glycerone phosphate + D-Erythrose 4-phosphate (R01829, EC 4.1.2.13). Catalysed by fructose-bisphosphate aldolase, class II: J7W08_11055.
Step 9: From the product of step 7: D-Erythrose 4-phosphate + D-Fructose 6-phosphate <=> Sedoheptulose 7-phosphate + D-Glyceraldehyde 3-phosphate. Reaction R08575. No gene is listed for this step.
Step 10: From the product of step 8: Sedoheptulose 1,7-bisphosphate => Sedoheptulose 7-phosphate. Reaction R01845. No gene is listed for this step.
Step 11: Sedoheptulose 7-phosphate + D-Glyceraldehyde 3-phosphate <=> D-Ribose 5-phosphate + D-Xylulose 5-phosphate. Reaction R01641. No gene is listed for this step.
Step 12: D-Ribose 5-phosphate <=> D-Ribulose 5-phosphate. Reaction R01056 (rpiA), as in step 3 of module M00580.
Step 13: From the product of step 11: D-Xylulose 5-phosphate <=> D-Ribulose 5-phosphate. Reaction R01529. No gene is listed for this step.
Step 14: D-Ribulose 5-phosphate => D-Ribulose 1,5-bisphosphate. Reaction R01523. No gene is listed for this step.

Serine biosynthesis, glycerate-3P => serine (module M00020, partly present)
Step 1: 3-Phospho-D-glycerate => 3-Phosphonooxypyruvate. 3-Phospho-D-glycerate + NAD+ <=> 3-Phosphonooxypyruvate + NADH + H+ (R01513, EC 1.1.1.95). Catalysed by D-3-phosphoglycerate dehydrogenase / 2-oxoglutarate reductase: serA (J7W08_00680), J7W08_09450.
Step 2: 3-Phosphonooxypyruvate => O-Phospho-L-serine. Reaction R04173. No gene is listed for this step.
Step 3: O-Phospho-L-serine => L-Serine. O-Phospho-L-serine + H2O <=> L-Serine + Orthophosphate (R00582, EC 3.1.3.3). Catalysed by phosphoserine phosphatase: serB (J7W08_05900).

Further reactions
Acetoacetyl-CoA <=> Acetyl-CoA. 2 Acetyl-CoA <=> CoA + Acetoacetyl-CoA (R00238, EC 2.3.1.9). Catalysed by acetyl-CoA C-acetyltransferase: J7W08_10850.
D-Ribulose 1,5-bisphosphate => 2-Phosphoglycolate + 3-Phospho-D-glycerate. D-Ribulose 1,5-bisphosphate + Oxygen <=> 3-Phospho-D-glycerate + 2-Phosphoglycolate (R03140, EC 4.1.1.39). Catalysed by ribulose-bisphosphate carboxylase large chain: J7W08_04495.
Glycine => L-Serine. 5,10-Methylenetetrahydrofolate + Glycine + H2O <=> Tetrahydrofolate + L-Serine (R00945, EC 2.1.2.1). Catalysed by glycine hydroxymethyltransferase: J7W08_10400.
10-Formyltetrahydrofolate => 5,10-Methenyltetrahydrofolate. 5,10-Methenyltetrahydrofolate + H2O <=> 10-Formyltetrahydrofolate + H+ (R01655, EC 3.5.4.9). Catalysed by methylenetetrahydrofolate dehydrogenase (NADP+) / methenyltetrahydrofolate cyclohydrolase: J7W08_10405.
5,10-Methenyltetrahydrofolate => 5,10-Methylenetetrahydrofolate. 5,10-Methylenetetrahydrofolate + NADP+ <=> 5,10-Methenyltetrahydrofolate + NADPH (R01220, EC 1.5.1.5). Catalysed by methylenetetrahydrofolate dehydrogenase (NADP+) / methenyltetrahydrofolate cyclohydrolase: J7W08_10405.
5,10-Methylenetetrahydrofolate => 5-Methyltetrahydrofolate. 5-Methyltetrahydrofolate + NAD+ <=> 5,10-Methylenetetrahydrofolate + NADH + H+ (R07168, EC 1.5.1.54). Catalysed by methylenetetrahydrofolate reductase (NADH): J7W08_10470.
5-Methyltetrahydrofolate + CO => Acetyl-CoA + Tetrahydrofolate. Tetrahydrofolate + Acetyl-CoA <=> 5-Methyltetrahydrofolate + CoA + CO (R10243, EC 2.1.1.258, 2.3.1.169). Catalysed by acetyl-CoA decarbonylase/synthase, CODH/ACS complex subunit delta: cdhD; acetyl-CoA decarbonylase/synthase, CODH/ACS complex subunit gamma: J7W08_03325.
Fumarate <=> Succinate. Fumarate + Coenzyme M + Coenzyme B <=> Succinate + Coenzyme M 7-mercaptoheptanoylthreonine-phosphate heterodisulfide (R10660, EC 1.3.4.1). Catalysed by fumarate reductase (CoM/CoB) subunit B: J7W08_10190.
Methanol => 2-(Methylthio)ethanesulfonate. Methanol + Coenzyme M <=> 2-(Methylthio)ethanesulfonate + H2O (R09098, EC 2.1.1.246, 2.1.1.90). Catalysed by methanol---5-hydroxybenzimidazolylcobamide Co-methyltransferase: J7W08_02955, J7W08_02965; [methyl-Co(III) methanol/glycine betaine-specific corrinoid protein]:coenzyme M methyltransferase: J7W08_02985, J7W08_04245; methanol corrinoid protein: J7W08_02960, J7W08_02970.
L-Serine => O-Acetyl-L-serine. L-Serine + Acetyl-CoA <=> O-Acetyl-L-serine + CoA (R00586, EC 2.3.1.30). Catalysed by serine O-acetyltransferase: J7W08_11335.
D-Ribose 5-phosphate <=> 5-Phospho-alpha-D-ribose 1-diphosphate. ATP + D-Ribose 5-phosphate <=> AMP + 5-Phospho-alpha-D-ribose 1-diphosphate (R01049, EC 2.7.6.1). Catalysed by ribose-phosphate pyrophosphokinase: J7W08_10600.
2-Oxoglutarate <=> L-Glutamate. L-Glutamate + NADP+ + H2O <=> 2-Oxoglutarate + Ammonia + NADPH + H+ (R00248, EC 1.4.1.3). Catalysed by glutamate dehydrogenase (NAD(P)+): J7W08_01830, J7W08_04730, J7W08_11085.
(Z)-But-2-ene-1,2,3-tricarboxylate <=> (2S,3R)-3-Hydroxybutane-1,2,3-tricarboxylate. (2S,3R)-3-Hydroxybutane-1,2,3-tricarboxylate <=> (Z)-But-2-ene-1,2,3-tricarboxylate + H2O (R04425, EC 4.2.1.99). Catalysed by aconitate hydratase 2 / 2-methylisocitrate dehydratase: J7W08_05065.
alpha-D-Glucose 6-phosphate <=> beta-D-Fructose 6-phosphate (R02740, EC 5.3.1.9). Catalysed by glucose-6-phosphate isomerase, archaeal: J7W08_08955.
Formylmethanofuran => Formate. Formylmethanofuran + H2O <=> Formate + Methanofuran (R08060, EC 1.2.7.12). Catalysed by formylmethanofuran dehydrogenase subunit A: J7W08_02460; formylmethanofuran dehydrogenase subunit B: J7W08_02475, J7W08_05240; formylmethanofuran dehydrogenase subunit C: J7W08_02465; formylmethanofuran dehydrogenase subunit D: J7W08_02470, J7W08_05245; 4Fe-4S ferredoxin: J7W08_02455, J7W08_05465; 4Fe-4S ferredoxin: J7W08_05235; formylmethanofuran dehydrogenase subunit E: J7W08_02450, J7W08_07010.
Formate => CO2. Formate + NAD+ <=> H+ + CO2 + NADH (R00519, EC 1.17.1.9). Catalysed by formate dehydrogenase major subunit: fdhF (J7W08_05770).
Links Coenzyme M + 5-Methyl-H4SPT and 2-(Methylthio)ethanesulfonate + Tetrahydrosarcinapterin. 5-Methyl-H4SPT + Coenzyme M + 2 Sodium cation(side 1) <=> Tetrahydrosarcinapterin + 2-(Methylthio)ethanesulfonate + 2 Sodium cation(side 2) (R12291, EC 7.2.1.4). Catalysed by tetrahydromethanopterin S-methyltransferase subunit A: J7W08_08820, J7W08_12175; tetrahydromethanopterin S-methyltransferase subunit B: J7W08_08815; tetrahydromethanopterin S-methyltransferase subunit C: J7W08_08810; tetrahydromethanopterin S-methyltransferase subunit D: mtrD; tetrahydromethanopterin S-methyltransferase subunit E: mtrE; tetrahydromethanopterin S-methyltransferase subunit F: J7W08_08825; tetrahydromethanopterin S-methyltransferase subunit G: mtrG; tetrahydromethanopterin S-methyltransferase subunit H: mtrH.
Formaldehyde => 5,10-Methylenetetrahydromethanopterin. 5,6,7,8-Tetrahydromethanopterin + Formaldehyde <=> 5,10-Methylenetetrahydromethanopterin + H2O (R08058, EC 4.2.1.147). Catalysed by 5,6,7,8-tetrahydromethanopterin hydro-lyase: fae (J7W08_05295); bifunctional enzyme Fae/Hps: J7W08_11180.

Modules complete in this genome
Methanogenesis, methanol => methane (M00356)
Methanogenesis, acetate => methane (M00357)
Citrate cycle, first carbon oxidation, oxaloacetate => 2-oxoglutarate (M00010)
Glycolysis, core module involving three-carbon compounds (M00002)
PRPP biosynthesis, ribose-5P => PRPP (M00005)
Glycolysis (Embden-Meyerhof pathway), glucose => pyruvate (M00001)
Acetyl-CoA pathway, CO2 => acetyl-CoA (M00422)
Methanogenesis, methylamine/dimethylamine/trimethylamine => methane (M00563)
Methanogenesis, CO2 => methane (M00567)
Pentose phosphate pathway, archaea, fructose-6P => ribose-5P (M00580)
Pyruvate oxidation, pyruvate => acetyl-CoA (M00307)
